A KEGG organism pathway
Organism: Bacillus thuringiensis Al Hakam (Prokaryotes > Bacteria > Bacilli > Bacillus)
Derived from the reference map by orthology, which does not show that the pathway is active here.

Reaction sequence 1:
1) Acetyl-CoA <=> Acetyl phosphate. Acetyl-CoA + Orthophosphate <=> CoA + Acetyl phosphate (R00230, EC 2.3.1.8). Catalysed by phosphate acetyltransferase: pta (BALH_4886).
2) Acetyl phosphate <=> Acetate. ATP + Acetate <=> ADP + Acetyl phosphate (R00315, EC 2.7.2.1). Catalysed by acetate kinase: ackA (BALH_4215).

Further reactions:
  L-Glutamate => 2-Oxoglutarate. L-Glutamate + NAD+ + H2O <=> 2-Oxoglutarate + Ammonia + NADH + H+ (R00243, EC 1.4.1.2). Catalysed by glutamate dehydrogenase: gdhA (BALH_1347).
  Taurine + Pyruvate <=> Sulfoacetaldehyde + L-Alanine (R05652, EC 2.6.1.77). Catalysed by taurine-pyruvate aminotransferase: bioA (BALH_1448).
  L-Alanine <=> Pyruvate. L-Alanine + NAD+ + H2O <=> Pyruvate + Ammonia + NADH + H+ (R00396, EC 1.4.1.1). Catalysed by alanine dehydrogenase: ald (BALH_0532), ald (BALH_4204).

Name of this pathway: Taurine and hypotaurine metabolism - Bacillus thuringiensis Al Hakam
KEGG pathway btl00430
Class: Metabolism > Metabolism of other amino acids

Modules complete in this genome:
  Phosphate acetyltransferase-acetate kinase pathway, acetyl-CoA => acetate (M00579)
